Organism: Escherichia coli K-12
Category: Metabolite Pathway / Metabolic
Propagated by homology from SMP0641500

## Summary
Phospholipids are membrane components in E. coli. The major phospholipids of E. coli are phosphatidylethanolamine, phosphatidylglycerol, and cardiolipin. All phospholipids contain sn-glycerol-3-phosphate esterified with fatty acids at the sn-1 and sn-2 positions. The reaction starts from a glycerone phosphate (dihydroxyacetone phosphate) produced in glycolysis. The glycerone phosphate is transformed into an sn-glycerol 3-phosphate (glycerol 3 phosphate) by NADPH-driven glycerol-3-phosphate dehydrogenase. sn-Glycerol 3-phosphate is transformed to a 1-acyl-sn-glycerol 3-phosphate (lysophosphatidic acid). This can be achieved by an sn-glycerol-3-phosphate acyltransferase that interacts either with a long-chain acyl-CoA or with an acyl-[acp]. The 1-acyl-sn-glycerol 3-phosphate is transformed into a 1,2-diacyl-sn-glycerol 3-phosphate (phosphatidic acid) through a 1-acylglycerol-3-phosphate O-acyltransferase. This compound is then converted into a CPD-diacylglycerol through a CTP phosphatidate cytididyltransferase. CPD-diacylglycerol can be transformed either into an L-1-phosphatidylserine or an L-1-phosphatidylglycerol-phosphate through a phosphatidylserine synthase or a phosphatidylglycerophosphate synthase, respectively. The L-1-phosphatidylserine transforms into L-1-phosphatidylethanolamine through a phosphatidylserine decarboxylase. On the other hand, L-1-phosphatidylglycerol-phosphate gets transformed into an L-1-phosphatidyl-glycerol through a phosphatidylglycerophosphatase. These 2 products combine to produce a cardiolipin and an ethanolamine. The L-1 phosphatidyl-glycerol can also interact with cardiolipin synthase resulting in a glycerol and a cardiolipin.

## References
PMID 8041620, PMID 9278503, PMID 16738553, PMID 10074094, PMID 6251087, PMID 6997313, PMID 1557036, PMID 2995358

Pathway: Cardiolipin Biosynthesis CL(16:1(9Z)/19:0/16:1(9Z)/19:0) (SMP0672912)